One subsystem of Lactobacillus plantarum strain RI-012 (Tjmoutinho/Lactobacillus), a genome-scale metabolic model of Lactiplantibacillus plantarum: 3 reactions and 5 genes.
The model file names no subsystems; reactions are grouped by the subsystem or pathway that their identifiers have in BiGG, VMH, KEGG or MetaCyc, so a group may be only a fragment of its pathway.

reaction | equation | compartment | EC | gene rule | PMID
ATP:D-fructose-6-phosphate 1-phosphotransferase | ATP + D-fructose-6-phosphate ⇌ ADP + H+ + D-fructose-1,6-bisphosphate | cytosol | 2.7.1.11 | 1590_._359_._peg_._2170 or (1590_._359_._peg_._153 or 1590_._359_._peg_._514) | -
D-Fructose-1,6-bisphosphate 1-phosphohydrolase | H2O + D-fructose-1,6-bisphosphate → Phosphate + D-fructose-6-phosphate | cytosol | 3.1.3.11 | 1590_._359_._peg_._2917 | -
D-fructose-1,6-bisphosphate D-glyceraldehyde-3-phosphate-lyase (glycerone-phosphate-forming) | D-fructose-1,6-bisphosphate ⇌ Glycerone-phosphate + Glyceraldehyde3-phosphate | cytosol | 4.1.2.13 | 1590_._359_._peg_._1903 | -

Subsystem: Methane metabolism